1262836.0 (lanl/friendlyNets): Pentose phosphate pathway
Organism: Clostridium sp. CAG:75
10 reactions and 10 genes.
The model file names no subsystems; reactions are grouped by the subsystem or pathway that their identifiers have in BiGG, VMH, KEGG or MetaCyc, so a group may be only a fragment of its pathway.

- deoxyribose-1-phosphate ⇌ deoxyribose-5-phosphate in the cytosol. 2-Deoxy-D-ribose 1-phosphate 1,5-phosphomutase (EC 5.4.2.7), encoded by CCZ54641.1.
- deoxyribose-5-phosphate ⇌ Acetaldehyde + Glyceraldehyde3-phosphate in the cytosol. 2-deoxy-D-ribose-5-phosphate acetaldehyde-lyase (D-glyceraldehyde-3-phosphate-forming) (EC 4.1.2.4), encoded by CCZ52902.1.
- Sedoheptulose7-phosphate + Glyceraldehyde3-phosphate ⇌ D-fructose-6-phosphate + D-Erythrose4-phosphate in the cytosol. sedoheptulose-7-phosphate:D-glyceraldehyde-3-phosphate glyceronetransferase (EC 2.2.1.2), encoded by CCZ52319.1.
- Glyceraldehyde3-phosphate + Sedoheptulose7-phosphate ⇌ ribose-5-phosphate + D-Xylulose5-phosphate in the cytosol. Sedoheptulose-7-phosphate:D-glyceraldehyde-3-phosphate glycolaldehyde transferase (EC 2.2.1.1), encoded by CCZ52321.1 or CCZ52320.1.
- ribose-5-phosphate ⇌ D-Ribulose5-phosphate in the cytosol. D-ribose-5-phosphate aldose-ketose-isomerase (EC 5.3.1.6), encoded by CCZ54399.1.
- D-Ribulose5-phosphate ⇌ D-Xylulose5-phosphate in the cytosol. D-Ribulose-5-phosphate 3-epimerase (EC 5.1.3.1), encoded by CCZ52062.1.
- Phosphate + D-Xylulose5-phosphate → H2O + Glyceraldehyde3-phosphate + Acetylphosphate in the cytosol. D-Xylulose 5-phosphate D-glyceraldehyde-3-phosphate-lyase (adding phosphate; acetyl-phosphate-forming) (EC 4.1.2.22, 4.1.2.9), encoded by CCZ52238.1.
- Glyceraldehyde3-phosphate + Sedoheptulose7-phosphate → D-Erythrose4-phosphate + 6-O-phosphonato-beta-D-fructofuranose in the cytosol. TRANSALDOL-RXN (EC 2.2.1.2), no gene assigned.
- ATP + ribose-5-phosphate ⇌ AMP + H+ + PRPP in the cytosol. ATP:D-ribose-5-phosphate diphosphotransferase (EC 2.7.6.1), encoded by CCZ53016.1 or CCZ52395.1.
- Ribose 1-phosphate ⇌ ribose-5-phosphate in the cytosol. D-Ribose 1,5-phosphomutase (EC 5.4.2.2, 5.4.2.7), encoded by CCZ54641.1.

Genes: CCZ54399.1, CCZ52062.1, CCZ52319.1, CCZ54641.1, CCZ52902.1, CCZ53016.1, CCZ52395.1, CCZ52238.1, CCZ52321.1, CCZ52320.1